Transport in an organism or community that the file does not name
Subsystem of AAA027M14_SEED_model (joshamilton/Hamilton_acI_2017), a genome-scale metabolic model of an organism or community that the file does not name. It holds 54 reactions and 41 genes.
The model file names no subsystems; reactions are grouped by the subsystem or pathway that their identifiers have in BiGG, VMH, KEGG or MetaCyc, so a group may be only a fragment of its pathway.

reaction | equation | compartment | EC | gene rule | PMID
rxn05536_c0: Dipeptide transport via ABC system (met-ala) | ATP [cytosol_0] + H2O [cytosol_0] + met-L-ala-L [extracellular_0] -> H+ [cytosol_0] + Phosphate [cytosol_0] + ADP [cytosol_0] + met-L-ala-L [cytosol_0] | several | 3.A.1.5.- | AAA027M14_CDS_1665 | -
rxn05168_c0: L-Valine-ABC transport | ATP [cytosol_0] + H2O [cytosol_0] + L-Valine [extracellular_0] -> H+ [cytosol_0] + Phosphate [cytosol_0] + ADP [cytosol_0] + L-Valine [cytosol_0] | several | 3.6.3.22 | AAA027M14_CDS_1632 or AAA027M14_CDS_1633 or (AAA027M14_CDS_1629 or AAA027M14_CDS_1631) | -
rxn05544_c0: Dipeptide transport via ABC system (ala-leu) | ATP [cytosol_0] + H2O [cytosol_0] + Ala-Leu [extracellular_0] -> H+ [cytosol_0] + Phosphate [cytosol_0] + ADP [cytosol_0] + Ala-Leu [cytosol_0] | several | 3.6.3.23, 3.A.1.5.- | AAA027M14_CDS_1665 | -
rxn05549_c0: Deoxyribose transport via ABC system | ATP [cytosol_0] + H2O [cytosol_0] + Thyminose [extracellular_0] -> H+ [cytosol_0] + Phosphate [cytosol_0] + Thyminose [cytosol_0] + ADP [cytosol_0] | several | 3.6.3.17 | unknown gene and AAA027M14_CDS_1571 and unknown genes | -
rxn12848_c0: Gly-Cys ABC transporters | ATP [cytosol_0] + Gly-Cys [extracellular_0] + H2O [cytosol_0] -> Gly-Cys [cytosol_0] + Phosphate [cytosol_0] + ADP [cytosol_0] | several | 3.A.1.5.- | AAA027M14_CDS_1665 | -
rxn10125_c0: NAD(P) transhydrogenase | 2 H+ [extracellular_0] + NADP [cytosol_0] + NADH [cytosol_0] <-> 2 H+ [cytosol_0] + NAD [cytosol_0] + NADPH [cytosol_0] | several | 1.6.1.1 | AAA027M14_CDS_1179 and (AAA027M14_CDS_1181 or AAA027M14_CDS_1180) | -
rxn05145_c0: Orthophosphate-ABC transport | ATP [cytosol_0] + H2O [cytosol_0] + Phosphate [extracellular_0] <-> H+ [cytosol_0] + 2 Phosphate [cytosol_0] + ADP [cytosol_0] | several | 3.6.3.27, 3.A.1.7.-, 7.3.2.1 | AAA027M14_CDS_1101 and AAA027M14_CDS_1099 and AAA027M14_CDS_1100 and AAA027M14_CDS_1102 | -
rxn12851_c0: Gly-Try ABC transporters | ATP [cytosol_0] + H2O [cytosol_0] + Gly-Tyr [extracellular_0] -> Phosphate [cytosol_0] + ADP [cytosol_0] + Gly-Tyr [cytosol_0] | several | 3.A.1.5.- | AAA027M14_CDS_1665 | -
rxn05153_c0: Sulfate-ABC transport | ATP [cytosol_0] + Sulfate [extracellular_0] + H2O [cytosol_0] -> H+ [cytosol_0] + Sulfate [cytosol_0] + Phosphate [cytosol_0] + ADP [cytosol_0] | several | 3.6.3.25 | AAA027M14_CDS_837 | -
rxn05651_c0: sulfate transport in via proton symport | H+ [extracellular_0] + Sulfate [extracellular_0] <-> H+ [cytosol_0] + Sulfate [cytosol_0] | several | 2.A.53.-.- | unknown gene | -
rxn10122_c0: NADH dehydrogenase (ubiquinone-8 & 3.5 protons) | 4.5 H+ [cytosol_0] + Ubiquinone-8 [cytosol_0] + NADH [cytosol_0] <-> 3.5 H+ [extracellular_0] + Ubiquinol-8 [cytosol_0] + NAD [cytosol_0] | several | 1.6.5.3 | AAA027M14_CDS_965 and AAA027M14_CDS_966 and AAA027M14_CDS_964 and (AAA027M14_CDS_968 or AAA027M14_CDS_972) and AAA027M14_CDS_959 and AAA027M14_CDS_962 and AAA027M14_CDS_131 and AAA027M14_CDS_963 and AAA027M14_CDS_967 and AAA027M14_CDS_960 and AAA027M14_CDS_961 and AAA027M14_CDS_957 and AAA027M14_CDS_955 and AAA027M14_CDS_958 | -
rxn05175_c0: Spermidine-ABC transport | ATP [cytosol_0] + H2O [cytosol_0] + Spermidine [extracellular_0] -> H+ [cytosol_0] + Phosphate [cytosol_0] + Spermidine [cytosol_0] + ADP [cytosol_0] | several | 3.6.3.31 | unknown gene and AAA027M14_CDS_1472 and AAA027M14_CDS_1471 and unknown genes and (AAA027M14_CDS_1470 or AAA027M14_CDS_1466) | -
rxn05158_c0: sn-Glycerol ABC transport | ATP [cytosol_0] + Glycerol-3-phosphate [extracellular_0] + H2O [cytosol_0] -> H+ [cytosol_0] + Glycerol-3-phosphate [cytosol_0] + Phosphate [cytosol_0] + ADP [cytosol_0] | several | 3.6.3.20, 7.6.2.j | AAA027M14_CDS_1002 | -
rxn05539_c0: Dipeptide transport via ABC system (cgly) | ATP [cytosol_0] + H2O [cytosol_0] + Cys-Gly [extracellular_0] -> H+ [cytosol_0] + Phosphate [cytosol_0] + ADP [cytosol_0] + Cys-Gly [cytosol_0] | several | 3.6.3.23, 3.A.1.5.- | AAA027M14_CDS_1665 | -
rxn05541_c0: Dipeptide transport via ABC system (ala-glu) | ATP [cytosol_0] + H2O [cytosol_0] + ala-L-glu-L [extracellular_0] -> H+ [cytosol_0] + Phosphate [cytosol_0] + ADP [cytosol_0] + ala-L-glu-L [cytosol_0] | several | 3.A.1.5.- | AAA027M14_CDS_1665 | -
rxn05537_c0: Dipeptide transport via ABC system (gly-asp) | gly-asp-L [extracellular_0] + ATP [cytosol_0] + H2O [cytosol_0] -> H+ [cytosol_0] + gly-asp-L [cytosol_0] + Phosphate [cytosol_0] + ADP [cytosol_0] | several | 3.6.3.23 | AAA027M14_CDS_1665 | -
rxn05543_c0: Dipeptide transport via ABC system (ala-his) | ATP [cytosol_0] + H2O [cytosol_0] + Ala-His [extracellular_0] -> H+ [cytosol_0] + Phosphate [cytosol_0] + Ala-His [cytosol_0] + ADP [cytosol_0] | several | 3.6.3.23, 3.A.1.5.- | AAA027M14_CDS_1665 | -
rxn12849_c0: Gly-Leu ABC transporters | ATP [cytosol_0] + Gly-Leu [extracellular_0] + H2O [cytosol_0] -> Gly-Leu [cytosol_0] + Phosphate [cytosol_0] + ADP [cytosol_0] | several | 3.A.1.5.- | AAA027M14_CDS_1665 | -
rxn05533_c0: Dipeptide transport via ABC system (ala-asp) | ATP [cytosol_0] + H2O [cytosol_0] + ala-L-asp-L [extracellular_0] -> H+ [cytosol_0] + Phosphate [cytosol_0] + ADP [cytosol_0] + ala-L-asp-L [cytosol_0] | several | 3.6.3.23, 3.A.1.5.- | AAA027M14_CDS_1665 | -
rxn10174_c0: maltohexaose transport via ABC system | ATP [cytosol_0] + H2O [cytosol_0] + Maltohexaose [extracellular_0] -> H+ [cytosol_0] + Phosphate [cytosol_0] + Maltohexaose [cytosol_0] + ADP [cytosol_0] | several | - | AAA027M14_CDS_1356 | -
rxn05540_c0: Dipeptide transport via ABC system (ala-gln) | ATP [cytosol_0] + H2O [cytosol_0] + Ala-Gln [extracellular_0] -> H+ [cytosol_0] + Phosphate [cytosol_0] + ADP [cytosol_0] + Ala-Gln [cytosol_0] | several | 3.6.3.23, 3.A.1.5.- | AAA027M14_CDS_1665 | -
rxn05179_c0: L-Isoleucine-ABC transport | ATP [cytosol_0] + H2O [cytosol_0] + L-Isoleucine [extracellular_0] -> H+ [cytosol_0] + Phosphate [cytosol_0] + ADP [cytosol_0] + L-Isoleucine [cytosol_0] | several | 3.6.3.22 | AAA027M14_CDS_1632 or (AAA027M14_CDS_1629 or AAA027M14_CDS_1631) or AAA027M14_CDS_1633 | -
rxn05147_c0: D-Glucose-ABC transport | D-Glucose [extracellular_0] + ATP [cytosol_0] + H2O [cytosol_0] -> D-Glucose [cytosol_0] + H+ [cytosol_0] + Phosphate [cytosol_0] + ADP [cytosol_0] | several | 7.5.2.- | unknown genes and AAA027M14_CDS_1357 | -
rxn05466_c0: Ammonia transport via diffusion | NH3 [extracellular_0] <-> NH3 [cytosol_0] | several | - | AAA027M14_CDS_1386 | -
rxn05173_c0: L-Arabinose-ABC transport | ATP [cytosol_0] + H2O [cytosol_0] + L-Arabinose [extracellular_0] -> H+ [cytosol_0] + Phosphate [cytosol_0] + L-Arabinose [cytosol_0] + ADP [cytosol_0] | several | - | unknown genes and AAA027M14_CDS_1357 | -
rxn05161_c0: L-Leucine-ABC transport | ATP [cytosol_0] + H2O [cytosol_0] + L-Leucine [extracellular_0] -> H+ [cytosol_0] + Phosphate [cytosol_0] + ADP [cytosol_0] + L-Leucine [cytosol_0] | several | 3.6.3.22 | AAA027M14_CDS_1632 or (AAA027M14_CDS_1629 or AAA027M14_CDS_1631) or AAA027M14_CDS_1633 | -
rxn05201_c0: Hypoxanthine ion-coupled transport | HYXN [extracellular_0] + H+ [extracellular_0] <-> HYXN [cytosol_0] + H+ [cytosol_0] | several | - | AAA027M14_CDS_1454 | -
rxn05555_c0: iron (II) transport via ABC system | ATP [cytosol_0] + H2O [cytosol_0] + Fe2+ [extracellular_0] -> H+ [cytosol_0] + Phosphate [cytosol_0] + Fe2+ [cytosol_0] + ADP [cytosol_0] | several | - | unknown gene | -
rxn10473_c0: chlorideion transport out via diffusion | Cl- [extracellular_0] <-> Cl- [cytosol_0] | several | - | unknown gene | -
rxn05223_c0: Biotin ABC transporter | ATP [cytosol_0] + H2O [cytosol_0] + BIOT [extracellular_0] -> H+ [cytosol_0] + Phosphate [cytosol_0] + BIOT [cytosol_0] + ADP [cytosol_0] | several | - | AAA027M14_CDS_953 | -
rxn05534_c0: Dipeptide transport via ABC system (gly-glu) | ATP [cytosol_0] + H2O [cytosol_0] + gly-glu-L [extracellular_0] -> H+ [cytosol_0] + Phosphate [cytosol_0] + gly-glu-L [cytosol_0] + ADP [cytosol_0] | several | - | AAA027M14_CDS_1665 | -
rxn05206_c0: Potassium uptake | K+ [extracellular_0] <-> K+ [cytosol_0] | several | 1.A.1.-.- | AAA027M14_CDS_1106 | -
rxn05547_c0: Dipeptide transport via ABC system (gly-gln) | ATP [cytosol_0] + H2O [cytosol_0] + Gly-Gln [extracellular_0] -> H+ [cytosol_0] + Phosphate [cytosol_0] + ADP [cytosol_0] + Gly-Gln [cytosol_0] | several | 3.6.3.23, 3.A.1.5.- | AAA027M14_CDS_1665 | -
rxn05546_c0: Dipeptide transport via ABC system (gly-asn) | gly-asn-L [extracellular_0] + ATP [cytosol_0] + H2O [cytosol_0] -> H+ [cytosol_0] + gly-asn-L [cytosol_0] + Phosphate [cytosol_0] + ADP [cytosol_0] | several | 3.A.1.5.- | AAA027M14_CDS_1665 | -
rxn05608_c0: Maltotriose transport via ABC system | ATP [cytosol_0] + H2O [cytosol_0] + Amylotriose [extracellular_0] -> H+ [cytosol_0] + Phosphate [cytosol_0] + ADP [cytosol_0] + Amylotriose [cytosol_0] | several | 3.6.3.18 | unknown genes and AAA027M14_CDS_1356 | -
rxn05527_c0: cytosine transport in via proton symport | Cytosine [extracellular_0] + H+ [extracellular_0] <-> Cytosine [cytosol_0] + H+ [cytosol_0] | several | - | AAA027M14_CDS_860 | -
rxn05542_c0: Dipeptide transport via ABC system (ala-gly) | ATP [cytosol_0] + H2O [cytosol_0] + L-alanylglycine [extracellular_0] -> H+ [cytosol_0] + Phosphate [cytosol_0] + L-alanylglycine [cytosol_0] + ADP [cytosol_0] | several | 3.6.3.23, 3.A.1.5.- | AAA027M14_CDS_1665 | -
rxn09657_c0: Thiamine transport in via proton symport | H+ [extracellular_0] + Thiamin [extracellular_0] <-> H+ [cytosol_0] + Thiamin [cytosol_0] | several | - | AAA027M14_CDS_860 | -
rxn05535_c0: Dipeptide transport via ABC system (gly-met) | ATP [cytosol_0] + Gly-Met [extracellular_0] + H2O [cytosol_0] -> H+ [cytosol_0] + Gly-Met [cytosol_0] + Phosphate [cytosol_0] + ADP [cytosol_0] | several | 3.6.3.23, 3.A.1.5.- | AAA027M14_CDS_1665 | -
rxn05197_c0: Uracil ion-coupled transport | Uracil [extracellular_0] + H+ [extracellular_0] <-> Uracil [cytosol_0] + H+ [cytosol_0] | several | 2.A.40.-.- | AAA027M14_CDS_860 | -
rxn05170_c0: Maltose-ABC transport | ATP [cytosol_0] + Maltose [extracellular_0] + H2O [cytosol_0] -> H+ [cytosol_0] + Maltose [cytosol_0] + Phosphate [cytosol_0] + ADP [cytosol_0] | several | 3.6.3.18, 3.6.3.19, 3.A.1.1.- | unknown genes and AAA027M14_CDS_1356) or unknown genes and AAA027M14_CDS_1357) | -
rxn12850_c0: Gly-Phe ABC transporters | Gly-Phe [extracellular_0] + ATP [cytosol_0] + H2O [cytosol_0] -> Gly-Phe [cytosol_0] + Phosphate [cytosol_0] + ADP [cytosol_0] | several | 3.A.1.5.- | AAA027M14_CDS_1665 | -
rxn05667_c0: Urea transport via facilitate diffusion | Urea [extracellular_0] <-> Urea [cytosol_0] | several | - | unknown gene | -
rxn05163_c0: Putrescine-ABC transport | Putrescine [extracellular_0] + ATP [cytosol_0] + H2O [cytosol_0] -> H+ [cytosol_0] + Putrescine [cytosol_0] + Phosphate [cytosol_0] + ADP [cytosol_0] | several | 3.6.3.31 | unknown gene and AAA027M14_CDS_1472 and AAA027M14_CDS_1471 and unknown genes and (AAA027M14_CDS_1470 or AAA027M14_CDS_1466) | -
rxn05545_c0: Dipeptide transport via ABC system (ala-thr) | ATP [cytosol_0] + H2O [cytosol_0] + ala-L-Thr-L [extracellular_0] -> H+ [cytosol_0] + Phosphate [cytosol_0] + ala-L-Thr-L [cytosol_0] + ADP [cytosol_0] | several | 3.A.1.5.- | AAA027M14_CDS_1665 | -
rxn05538_c0: Dipeptide transport via ABC system (gly-pro-L) | ATP [cytosol_0] + gly-pro-L [extracellular_0] + H2O [cytosol_0] -> H+ [cytosol_0] + gly-pro-L [cytosol_0] + Phosphate [cytosol_0] + ADP [cytosol_0] | several | 3.A.1.5.- | AAA027M14_CDS_1665 | -
rxn05682_c0: allantoin transport in via proton symport | Allantoin [extracellular_0] + H+ [extracellular_0] <-> Allantoin [cytosol_0] + H+ [cytosol_0] | several | - | AAA027M14_CDS_860 | -
rxn10571_c0: magnesium transport via ABC system | ATP [cytosol_0] + H2O [cytosol_0] + Mg [extracellular_0] -> H+ [cytosol_0] + Phosphate [cytosol_0] + ADP [cytosol_0] + Mg [cytosol_0] | several | 3.6.3.2, 7.2.2.m | unknown gene | -
rxn05195_c0: Fe3+-ABC transport | fe3 [extracellular_0] + ATP [cytosol_0] + H2O [cytosol_0] -> fe3 [cytosol_0] + H+ [cytosol_0] + Phosphate [cytosol_0] + ADP [cytosol_0] | several | 3.6.3.30, 7.2.2.e | unknown gene | -
rxn05319_c0: H2Ot5 | H2O [cytosol_0] -> H2O [extracellular_0] | several | - | unknown gene | -
rxn05467_c0: CO2 transport via diffusion | CO2 [extracellular_0] <-> CO2 [cytosol_0] | several | - | unknown gene | -
rxn05468_c0: O2 transport via diffusion | O2 [extracellular_0] <-> O2 [cytosol_0] | several | - | unknown gene | -
rxn05160_c0: D-Ribose ABC transport | D-Ribose [extracellular_0] + ATP [cytosol_0] + H2O [cytosol_0] -> H+ [cytosol_0] + D-Ribose [cytosol_0] + Phosphate [cytosol_0] + ADP [cytosol_0] | several | 3.6.3.17 | unknown gene and AAA027M14_CDS_1571 and unknown genes | -
rxn05644_c0: D-ribose transport out via ABC system | D-Ribose [cytosol_0] + ATP [cytosol_0] + H2O [cytosol_0] -> H+ [cytosol_0] + D-Ribose [extracellular_0] + Phosphate [cytosol_0] + ADP [cytosol_0] | several | 3.A.1.2.- | unknown gene and AAA027M14_CDS_1571 and unknown genes | -